Beta-alanine metabolism in Enterococcus faecalis ERV129
Subsystem of AGORA2 Enterococcus faecalis ERV129, a genome-scale metabolic model of Enterococcus faecalis ERV129, version 2.01. It holds 6 reactions and 11 genes.

1. Aminobutyraldehyde Dehydrogenase (ABUTD), EC 1.2.1.-, 1.2.1.19, 1.2.1.3
   4-Aminobutanal + Water + Nicotinamide adenine dinucleotide → 4-Aminobutanoate + 2 proton + Nicotinamide adenine dinucleotide - reduced  (cytosol)
   Genes: (WP_002357511.1 or WP_002383875.1) or (HMPREF1330_RS07675 or WP_002382160.1)
   Rhea 19108; KEGG R02549; MetaNetX MNXR95191

2. 4-Aminobutyraldehyde:nad[c]+ oxidoreductase (ABUTR), EC 1.2.1.3
   4-Aminobutanal + Water + Nicotinamide adenine dinucleotide phosphate ⇌ 4-Aminobutanoate + 2 proton + Nicotinamide adenine dinucleotide phosphate - reduced  (cytosol)
   Genes: WP_002357511.1 or WP_002383875.1
   MetaNetX MNXR14923

3. Aspartate 1-Decarboxylase (ASP1DC), EC 4.1.1.11, 4.1.1.15
   L-aspartate + proton → beta-alanine + Carbon dioxide  (cytosol)
   Genes: 1134787.3.3000.peg
   Rhea 19500; KEGG R00489; MetaNetX MNXR96077

4. N-(D-1-carboxyethyl)-beta-alanine:NAD+ oxidoreductase(beta-alanine-forming) (CEBALAOR)
   beta-Alanopine + Water + Nicotinamide adenine dinucleotide ⇌ beta-alanine + proton + Nicotinamide adenine dinucleotide - reduced + Pyruvate  (cytosol)
   Genes: HMPREF1330_RS09850 or WP_002383908.1 or WP_002360302.1 or HMPREF1330_RS13715

5. N-Acetyl-beta-alanine amidohydrolase (NABALAAH)
   Water + N-Acetyl-beta-alanine ⇌ Acetate + beta-alanine  (cytosol)
   Genes: WP_025188551.1 or HMPREF1330_RS08370

6. Beta-Aminopropion Aldehyde:NAD+ Oxidoreductase (BAMPPALDOX)
   beta-Aminopropion aldehyde + Water + Nicotinamide adenine dinucleotide → beta-alanine + 2 proton + Nicotinamide adenine dinucleotide - reduced  (cytosol)
   Genes: WP_002383875.1 or WP_002357511.1
   MetaNetX MNXR95891

Genes: WP_002357511.1, WP_002383875.1, HMPREF1330_RS07675, WP_002382160.1, 1134787.3.3000.peg, HMPREF1330_RS09850, WP_002383908.1, WP_002360302.1, HMPREF1330_RS13715, WP_025188551.1, HMPREF1330_RS08370